Organism: Homo sapiens
Category: Metabolic

Summary
A triglyceride (TG, triacylglycerol, TAG, or triacylglyceride) is an ester derived from glycerol and three fatty acids. Triglycerides are the main constituents of body fat in humans and other animals, as well as vegetable fat. They are also present in the blood to enable the bidirectional transference of adipose fat and blood glucose from the liver, and are a major component of human skin oils. (Wikipedia) De novo biosynthesis of triglycerides is also known as the phosphatidic acid pathway, and it is mainly associated with the liver and adipose tissue. All membrane-localized enzymes are coloured dark green in the image. First, dihydroxyacetone phosphate (or glycerone phosphate) from glycolysis is used by the cytosolic enzyme glycerol-3-phosphate dehydrogenase [NAD(+)] to synthesize sn-glycerol 3-phosphate. Second, the mitochondrial outer membrane enzyme glycerol-3-phosphate acyltransferase esterifies an acyl-group to the sn-1 position of sn-glycerol 3-phosphate to form 1-acyl-sn-glycerol 3-phosphate (lysophosphatidic acid or LPA). The next three steps are localized to the endoplasmic reticulum membrane. The enzyme 1-acyl-sn-glycerol-3-phosphate acyltransferase converts LPA into phosphatidic acid (1,2-diacyl-sn-glycerol 3-phosphate) by esterifying an acyl-group to the sn-2 position of the glycerol backbone. Next, magnesium-dependent phosphatidate phosphatase catalyzes the conversion of phosphatidic acid into diacylglycerol. Last, the enzyme diacylglycerol O-acyltransferase synthesizes triacylglycerol from diacylglycerol and a fatty acyl-CoA.

Reactions
1. NADH + Dihydroxyacetone phosphate + Hydrogen Ion => NAD + Glycerol 3-phosphate; catalysed by Glycerol-3-phosphate dehydrogenase [NAD(+)], cytoplasmic (GPD1)
2. Docosanoyl-CoA + Glycerol 3-phosphate => Coenzyme A + LPA(22:0/0:0); catalysed by Glycerol-3-phosphate acyltransferase 1, mitochondrial (GPAM)
3. Anteisopentacosanoyl-CoA + LPA(22:0/0:0) => Coenzyme A + PA(22:0/a-25:0); catalysed by 1-acyl-sn-glycerol-3-phosphate acyltransferase alpha (AGPAT1)
4. Water + PA(22:0/a-25:0) => DG(22:0/a-25:0/0:0) + Phosphate; catalysed by Phosphatidate phosphatase LPIN1 (LPIN1)
5. DG(22:0/a-25:0/0:0) + Stearoyl-CoA => Coenzyme A + TG(22:0/a-25:0/18:0); catalysed by Diacylglycerol O-acyltransferase 1 (DGAT1)

Linked pathways
Glycolysis via Dihydroxyacetone phosphate

Proteins
Glycerol-3-phosphate acyltransferase 1, mitochondrial (GPAM, Q9HCL2); Glycerol-3-phosphate dehydrogenase [NAD(+)], cytoplasmic (GPD1, P21695); 1-acyl-sn-glycerol-3-phosphate acyltransferase alpha (AGPAT1, Q99943); Diacylglycerol O-acyltransferase 1 (DGAT1, O75907); Phosphatidate phosphatase LPIN1 (LPIN1, Q14693)

Metabolites
Anteisopentacosanoyl-CoA; Coenzyme A; DG(22:0/a-25:0/0:0); Dihydroxyacetone phosphate; Docosanoyl-CoA; Glycerol 3-phosphate; Hydrogen Ion; LPA(22:0/0:0); NAD; NADH; PA(22:0/a-25:0); Phosphate; Stearoyl-CoA; TG(22:0/a-25:0/18:0); Water

References
PMID 18238778, PMID 21873652, PMID 16214399, PMID 8944226, PMID 24549054, PMID 7772607, PMID 14702039, PMID 17974005

Pathway: De Novo Triacylglycerol Biosynthesis TG(22:0/a-25:0/18:0) (SMP0036457, PW037359)